# Biosynthesis of nucleotide sugars - Parabacteroides vesiculifaciens ASD2025
KEGG pathway pves01250
Organism: Parabacteroides vesiculifaciens ASD2025
The steps and any description are KEGG's general ones. This genome's genes are matched to them by orthology.
Only part of this genome's gene assignments is listed here.
Class: Pathway map

## Reactions
UDP-N-acetyl-alpha-D-glucosamine => UDP-N-acetyl-3-(1-carboxyvinyl)-D-glucosamine. Phosphoenolpyruvate + UDP-N-acetyl-alpha-D-glucosamine <=> UDP-N-acetyl-3-(1-carboxyvinyl)-D-glucosamine + Orthophosphate (R00660, EC 2.5.1.7). Catalysed by UDP-N-acetylglucosamine 1-carboxyvinyltransferase: murA (ACPYIV_01060).
dTDP-glucose => dTDP-4-oxo-6-deoxy-D-glucose. dTDP-glucose <=> dTDP-4-oxo-6-deoxy-D-glucose + H2O (R06513, EC 4.2.1.46). Catalysed by dTDP-glucose 4,6-dehydratase: rfbB (ACPYIV_03360).
GDP-mannose => GDP-4-dehydro-6-deoxy-D-mannose. GDP-mannose <=> GDP-4-dehydro-6-deoxy-D-mannose + H2O (R00888, EC 4.2.1.47). Catalysed by GDPmannose 4,6-dehydratase: gmd (ACPYIV_08645).
3-Deoxy-D-manno-octulosonate => CMP-3-deoxy-D-manno-octulosonate. CTP + 3-Deoxy-D-manno-octulosonate <=> Diphosphate + CMP-3-deoxy-D-manno-octulosonate (R03351, EC 2.7.7.38). Catalysed by 3-deoxy-manno-octulosonate cytidylyltransferase (CMP-KDO synthetase): kdsB (ACPYIV_02145).
UDP-glucose <=> UDP-alpha-D-galactose (R00291, EC 5.1.3.2). Catalysed by UDP-glucose 4-epimerase: galE (ACPYIV_01790).
